One subsystem of EMBL GEMs Weissella paramesenteroides ATCC 33313, a genome-scale metabolic model of Weissella paramesenteroides ATCC 33313: 10 reactions and 10 genes.
The model file names no subsystems; reactions are grouped by the subsystem or pathway that their identifiers have in BiGG, VMH, KEGG or MetaCyc, so a group may be only a fragment of its pathway.

1. Calcium transport via ABC system, EC 3.6.3.8
   ATP [cytosol] + H2O [cytosol] + Calcium [extracellular space] → ADP [cytosol] + Calcium [cytosol] + H+ [cytosol] + Phosphate [cytosol]
   Genes: WP_040760531.1

2. Cytochrome oxidase bd (ubiquinol-8: 2 protons) (periplasm)
   2 H+ [cytosol] + 0.5 O2 [cytosol] + Ubiquinol-8 [cytosol] → H2O [cytosol] + Ubiquinone-8 [cytosol] + 2 H+ [periplasm]

3. Glycerol-3-phosphate dehydrogenase (ubiquinone-8)
   Glycerol 3-phosphate + Ubiquinone-8 → Dihydroxyacetone phosphate + Ubiquinol-8  (cytosol)
   Genes: WP_002828808.1

4. Glycerol-3-phosphate dehydrogenase (menaquinone-8)
   Glycerol 3-phosphate + Menaquinone 8 → Dihydroxyacetone phosphate + Menaquinol 8  (cytosol)
   Genes: WP_002828808.1

5. Glycerol-3-phosphate dehydrogenase (demethylmenaquinone-8), EC 1.1.99.5
   2-Demethylmenaquinone 8 + Glycerol 3-phosphate → 2-Demethylmenaquinol 8 + Dihydroxyacetone phosphate  (cytosol)
   Genes: WP_002828808.1

6. D-lactate dehydrogenase
   D-Lactate + Ubiquinone-8 → Pyruvate + Ubiquinol-8  (cytosol)
   Genes: WP_002827303.1

7. Pyruvate oxidase
   H2O + Pyruvate + Ubiquinone-8 → Acetate + CO2 + Ubiquinol-8  (cytosol)
   Genes: WP_002829173.1

8. NADPH Quinone Reductase (Ubiquinone-8)
   H+ + Nicotinamide adenine dinucleotide phosphate - reduced + Ubiquinone-8 → Nicotinamide adenine dinucleotide phosphate + Ubiquinol-8  (cytosol)
   Genes: WP_040760101.1

9. QRr
   H+ + Nicotinamide adenine dinucleotide phosphate - reduced + Ubiquinone → Nicotinamide adenine dinucleotide phosphate + Ubiquinol  (cytosol)
   Genes: WP_002827838.1

10. Thioredoxin reductase (NADPH), EC 1.8.1.9
   H+ + Nicotinamide adenine dinucleotide phosphate - reduced + Oxidized thioredoxin → Nicotinamide adenine dinucleotide phosphate + Reduced thioredoxin  (cytosol)
   Genes: WP_002828673.1 or WP_002828914.1 or trxA or QRX23_RS00755

Subsystem: Oxidative Phosphorylation